Transport of unknown mechanism in an organism or community that the file does not name
Subsystem of SRR9220737.asm1 (Gibbons-Lab/2021_microbiome_course_data), a genome-scale metabolic model of an organism or community that the file does not name. It holds 7 reactions.
The model file names no subsystems; reactions are grouped by the subsystem or pathway that their identifiers have in BiGG, VMH, KEGG or MetaCyc, so a group may be only a fragment of its pathway.

1. Acetamide transport, extracellular
   Acetamide [extracellular space] -> Acetamide [cytosol]
   MetaNetX MNXR95496

2. Release of biotin across the basolatral membrane
   Biotin [cytosol] <-> Biotin [extracellular space]
   Rhea 28458, 28459; MetaNetX MNXR96333

3. DHPt
   4,5-dihydroxy-2,3-pentanedione [cytosol] -> 4,5-dihydroxy-2,3-pentanedione [extracellular space]

4. IBTOLt
   Isobutanol [cytosol] -> Isobutanol [extracellular space]

5. Transport of (R)-Pantothenate
   (R)-Pantothenate [extracellular space] <-> (R)-Pantothenate [cytosol]
   Rhea 34975, 34976; MetaNetX MNXR103051

6. Succinate transport via diffusion
   Succinate [extracellular space] <-> Succinate [cytosol]
   MetaNetX MNXR104619

7. Thiamine transprot (passive - red blood cell)
   Thiamin [extracellular space] <-> Thiamin [cytosol]
   MetaNetX MNXR131128